One subsystem of Generated from BioCyc Pathway/Genome Database (SystemsBioinformatics/pub-data), a genome-scale metabolic model of an organism or community that the file does not name: 7 reactions and 1 gene.

1. RXN-18710
   a 2-thiouridine34 in tRNA + GTP + glycine + an oxidized electron acceptor + a 5,10-methylenetetrahydrofolate + H2O => a 5-carboxymethylaminomethyl-2-thiouridine34 in tRNA + a 7,8-dihydrofolate + GDP + a reduced electron acceptor + phosphate + 2 H+  (CCO-CYTOSOL)
   Note: BIOCYC: RXN-18710

2. RXN0-2023, EC 2.8.1.13
   a uridine34 in tRNA + a [TusE sulfur carrier protein]-S-sulfanylcysteine + a reduced electron acceptor + ATP => a [TusE sulfur carrier protein]-L-cysteine + a 2-thiouridine34 in tRNA + an oxidized electron acceptor + AMP + diphosphate + H+  (CCO-CYTOSOL)
   Genes: BP2893
   Note: BIOCYC: RXN0-2023

3. RXN-18708, EC 2.8.1.-
   a [TusE sulfur carrier protein]-L-cysteine + a [TusD sulfur-carrier protein]-S-sulfanyl-L-cysteine => a [TusE sulfur carrier protein]-S-sulfanylcysteine + a [TusD]-L-cysteine  (CCO-CYTOSOL)
   Note: BIOCYC: RXN-18708

4. aldose 1-epimerase, EC 2.8.1.-
   a [TusA sulfur-carrier protein]-S-sulfanyl-L-cysteine + a [TusD]-L-cysteine => a [TusA]-L-cysteine + a [TusD sulfur-carrier protein]-S-sulfanyl-L-cysteine  (CCO-CYTOSOL)
   Note: BIOCYC: RXN-18709

5. aldose 1-epimerase, EC 2.8.1.-
   a [TusA]-L-cysteine + an [L-cysteine desulfurase]-S-sulfanyl-L-cysteine => a [TusA sulfur-carrier protein]-S-sulfanyl-L-cysteine + an [L-cysteine desulfurase]-L-cysteine  (CCO-CYTOSOL)
   Note: BIOCYC: RXN-18707

6. RXN0-7081
   FAD + a 5-carboxymethylaminomethyl-2-thiouridine34 in tRNA + 2 H+ + H2O => a 5-aminomethyl-2-thiouridine34 in tRNA + FADH2 + glyoxylate  (CCO-CYTOSOL)
   Note: BIOCYC: RXN0-7081

7. tRNA (5-methylaminomethyl-2-thiouridylate)-methyltransferase, EC 2.1.1.61
   a 5-aminomethyl-2-thiouridine34 in tRNA + S-adenosyl-L-methionine => a 5-methylaminomethyl-2-thiouridine34 in tRNA + H+ + S-adenosyl-L-homocysteine  (CCO-CYTOSOL)
   Genes: BP2893
   Note: BIOCYC: RXN0-5144

Subsystem: tRNA-uridine 2-thiolation and selenation (bacteria)